Methane metabolism in Propionibacterium avidum 44067
Subsystem of Path2Models BMID000000142322, a genome-scale metabolic model of Propionibacterium avidum 44067. It holds 19 reactions and 29 genes.
The model assigns no subsystems; reactions are grouped by the KEGG pathway of their KEGG reaction, so a group may be only a fragment of its pathway. Arrows are two-way because the pipeline did not curate directions.

reaction | equation | compartment | EC | gene rule | PMID
D-fructose-1,6-bisphosphate D-glyceraldehyde-3-phosphate-lyase (glycerone-phosphate-forming) | D-fructofuranose 1,6-bisphosphate(4-) <-> D-glyceraldehyde 3-phosphate + glycerone phosphate | intracellular | 4.1.2.13 | PALO_RS00865 or fbaA | -
ATP:glycerone phosphotransferase | H(+) + ADP + glycerone phosphate <-> ATP + glycerone | intracellular | 2.7.1.29 | dhaL or dhaK or PALO_RS07695 | -
ATP:D-fructose-6-phosphate 1-phosphotransferase | H(+) + D-fructofuranose 1,6-bisphosphate(4-) + ADP <-> ATP + beta-D-fructofuranose 6-phosphate(2-) | intracellular | 2.7.1.11 | PALO_RS09950 or PALO_RS10190 or PALO_RS10975 | -
D-Fructose-1,6-bisphosphate 1-phosphohydrolase | H2O + D-fructofuranose 1,6-bisphosphate(4-) <-> beta-D-fructofuranose 6-phosphate(2-) + phosphate | intracellular | 3.1.3.11 | PALO_RS09950 or PALO_RS10190 or PALO_RS10975 | -
Acetate:CoA ligase (AMP-forming) | diphosphate(3-) + AMP + acetyl-CoA(4-) <-> CoA + acetate + ATP | intracellular | 6.2.1.1 | acs | -
(S)-malate:NAD+ oxidoreductase | H(+) + NADH(2-) + oxaloacetate <-> NAD(+) + (S)-malate | intracellular | 1.1.1.299, 1.1.1.37, 1.1.1.38 | PALO_RS02235 | -
3-Phospho-D-glycerate:NAD+ 2-oxidoreductase | H(+) + NADH(2-) + 3-phospho-hydroxypyruvate <-> 3-phospho-D-glycerate + NAD(+) | intracellular | 1.1.1.95 | serA | -
2-Phospho-D-glycerate 2,3-phosphomutase | 3-phospho-D-glycerate <-> 2-phospho-D-glycerate | intracellular | 5.4.2.1, 5.4.2.4 | PALO_RS06745 or PALO_RS06875 or PALO_RS08605 or PALO_RS08790 | -
2-phospho-D-glycerate hydro-lyase (phosphoenolpyruvate-forming) | H2O + phosphoenolpyruvate <-> 2-phospho-D-glycerate | intracellular | 4.2.1.11 | eno | -
methanol:NAD+ oxidoreductase | H(+) + NADH(2-) + formaldehyde <-> methanol + NAD(+) | intracellular | 1.1.1.244 | PALO_RS10155 | -
Methanol:oxygen oxidereductase | hydrogen peroxide + formaldehyde <-> methanol + dioxygen | intracellular | 1.1.3.13 | PALO_RS10155 | -
methanol:ferricytochrome-c oxidoreductase | 2 H(+) + 2 ferrocytochrome c + formaldehyde <-> methanol + 2 ferricytochrome c | intracellular | 1.1.2.7 | PALO_RS10155 | -
3-Phosphoserine:2-oxoglutarate aminotransferase | 2-oxoglutarate + O-phospho-L-serine <-> 3-phospho-hydroxypyruvate + L-glutamate | intracellular | 2.6.1.52 | serC | -
O-phospho-L-serine phosphohydrolase | H2O + O-phospho-L-serine <-> L-serine + phosphate | intracellular | 3.1.3.2, 3.1.3.26, 3.1.3.3, 3.1.3.8 | serB | -
5,10-Methylenetetrahydrofolate:glycine hydroxymethyltransferase | (6R)-5,10-methylenetetrahydrofolate + H2O + glycine <-> L-serine + (6S)-5,6,7,8-tetrahydrofolate | intracellular | 2.1.2.1 | PALO_RS08765 or gcvT | -
5,10-methylenetetrahydromethanopterin:glycine hydroxymethyltransferase | H2O + glycine + 5,10-methylenetetrahydromethanopterin(3-) <-> L-serine + 5,6,7,8-tetrahydromethanopterin(3-) | intracellular | 2.1.2.-, 2.1.2.1 | PALO_RS08765 | -
L-Serine:glyoxylate aminotransferase | L-serine + glyoxylate <-> glycine + 3-hydroxypyruvate | intracellular | 2.6.1.45 | PALO_RS08765 | -
pyruvate:ferredoxin 2-oxidoreductase (CoA-acetylating) | H(+) + CO(2) + reduced ferredoxin + acetyl-CoA(4-) <-> CoA + oxidized ferredoxin + pyruvate | intracellular | 1.2.7.-, 1.2.7.1 | PALO_RS00595 or PALO_RS00600 or PALO_RS00605 or PALO_RS02335 or lpdA or aceE or nifJ | -
ATP:pyruvate,water phosphotransferase | H2O + pyruvate + ATP <-> 2 H(+) + AMP + phosphoenolpyruvate + phosphate | intracellular | 2.7.9.2 | pyk | -